Pathway: Fatty acid metabolism - Bifidobacterium scardovii
KEGG pathway bsca01212
Organism: Bifidobacterium scardovii (Prokaryotes > Bacteria > Actinomycetota > Bifidobacterium)
Derived from the reference map by orthology, which does not show that the pathway is active here.
Class: Pathway map

[Fatty acid biosynthesis, elongation (module M00083, complete in this genome)]
Step 1: Acetyl-[acyl-carrier protein] + Malonyl-[acyl-carrier protein] => Acetoacetyl-[acp]. Acetyl-[acyl-carrier protein] + Malonyl-[acyl-carrier protein] <=> Acetoacetyl-[acp] + CO2 + Acyl-carrier protein (R04355, EC 2.3.1.-). Catalysed by fatty acid synthase, bacteria type: BBSC_0379.
Step 2: Acetoacetyl-[acp] => (3R)-3-Hydroxybutanoyl-[acyl-carrier protein]. (3R)-3-Hydroxybutanoyl-[acyl-carrier protein] + NADP+ <=> Acetoacetyl-[acp] + NADPH + H+ (R04533, EC 2.3.1.-). Catalysed by fatty acid synthase, bacteria type: BBSC_0379.
Step 3: (3R)-3-Hydroxybutanoyl-[acyl-carrier protein] => But-2-enoyl-[acyl-carrier protein]. (3R)-3-Hydroxybutanoyl-[acyl-carrier protein] <=> But-2-enoyl-[acyl-carrier protein] + H2O (R04428, EC 2.3.1.-). Catalysed by fatty acid synthase, bacteria type: BBSC_0379.
Step 4: But-2-enoyl-[acyl-carrier protein] => Butyryl-[acp]. Butyryl-[acp] + NAD+ <=> But-2-enoyl-[acyl-carrier protein] + NADH + H+ (R04429, EC 2.3.1.-). Catalysed by fatty acid synthase, bacteria type: BBSC_0379.
Step 5: Butyryl-[acp] + Malonyl-[acyl-carrier protein] => 3-Oxohexanoyl-[acp]. Butyryl-[acp] + Malonyl-[acyl-carrier protein] <=> 3-Oxohexanoyl-[acp] + CO2 + Acyl-carrier protein (R04952, EC 2.3.1.-). Catalysed by fatty acid synthase, bacteria type: BBSC_0379.
Step 6: 3-Oxohexanoyl-[acp] => (3R)-3-Hydroxyhexanoyl-[acyl-carrier protein]. (3R)-3-Hydroxyhexanoyl-[acyl-carrier protein] + NADP+ <=> 3-Oxohexanoyl-[acp] + NADPH + H+ (R04953, EC 2.3.1.-). Catalysed by fatty acid synthase, bacteria type: BBSC_0379.
Step 7: (3R)-3-Hydroxyhexanoyl-[acyl-carrier protein] => trans-Hex-2-enoyl-[acp]. (3R)-3-Hydroxyhexanoyl-[acyl-carrier protein] <=> trans-Hex-2-enoyl-[acp] + H2O (R04954, EC 2.3.1.-). Catalysed by fatty acid synthase, bacteria type: BBSC_0379.
Step 8: trans-Hex-2-enoyl-[acp] => Hexanoyl-[acp]. Hexanoyl-[acp] + NAD+ <=> trans-Hex-2-enoyl-[acp] + NADH + H+ (R04955, EC 2.3.1.-). Catalysed by fatty acid synthase, bacteria type: BBSC_0379.
Step 9: Hexanoyl-[acp] + Malonyl-[acyl-carrier protein] => 3-Oxooctanoyl-[acp]. Hexanoyl-[acp] + Malonyl-[acyl-carrier protein] <=> 3-Oxooctanoyl-[acp] + CO2 + Acyl-carrier protein (R04957, EC 2.3.1.-). Catalysed by fatty acid synthase, bacteria type: BBSC_0379.
Step 10: 3-Oxooctanoyl-[acp] => (3R)-3-Hydroxyoctanoyl-[acyl-carrier protein]. (3R)-3-Hydroxyoctanoyl-[acyl-carrier protein] + NADP+ <=> 3-Oxooctanoyl-[acp] + NADPH + H+ (R04536, EC 2.3.1.-). Catalysed by fatty acid synthase, bacteria type: BBSC_0379.
Step 11: (3R)-3-Hydroxyoctanoyl-[acyl-carrier protein] => trans-Oct-2-enoyl-[acp]. (3R)-3-Hydroxyoctanoyl-[acyl-carrier protein] <=> trans-Oct-2-enoyl-[acp] + H2O (R04537, EC 2.3.1.-). Catalysed by fatty acid synthase, bacteria type: BBSC_0379.
Step 12: trans-Oct-2-enoyl-[acp] => Octanoyl-[acp]. Octanoyl-[acp] + NAD+ <=> trans-Oct-2-enoyl-[acp] + NADH + H+ (R04958, EC 2.3.1.-). Catalysed by fatty acid synthase, bacteria type: BBSC_0379.
Step 13: Octanoyl-[acp] + Malonyl-[acyl-carrier protein] => 3-Oxodecanoyl-[acp]. Octanoyl-[acp] + Malonyl-[acyl-carrier protein] <=> 3-Oxodecanoyl-[acp] + CO2 + Acyl-carrier protein (R04960, EC 2.3.1.-). Catalysed by fatty acid synthase, bacteria type: BBSC_0379.
Step 14: 3-Oxodecanoyl-[acp] => (3R)-3-Hydroxydecanoyl-[acyl-carrier protein]. (3R)-3-Hydroxydecanoyl-[acyl-carrier protein] + NADP+ <=> 3-Oxodecanoyl-[acp] + NADPH (R04534, EC 2.3.1.-). Catalysed by fatty acid synthase, bacteria type: BBSC_0379.
Step 15: (3R)-3-Hydroxydecanoyl-[acyl-carrier protein] => trans-Dec-2-enoyl-[acp]. (3R)-3-Hydroxydecanoyl-[acyl-carrier protein] <=> trans-Dec-2-enoyl-[acp] + H2O (R04535, EC 2.3.1.-). Catalysed by fatty acid synthase, bacteria type: BBSC_0379.
Step 16: trans-Dec-2-enoyl-[acp] => Decanoyl-[acp]. Decanoyl-[acp] + NAD+ <=> trans-Dec-2-enoyl-[acp] + NADH + H+ (R04961, EC 2.3.1.-). Catalysed by fatty acid synthase, bacteria type: BBSC_0379.
Step 17: Decanoyl-[acp] + Malonyl-[acyl-carrier protein] => 3-Oxododecanoyl-[acp]. Decanoyl-[acp] + Malonyl-[acyl-carrier protein] <=> 3-Oxododecanoyl-[acp] + CO2 + Acyl-carrier protein (R04963, EC 2.3.1.-). Catalysed by fatty acid synthase, bacteria type: BBSC_0379.
Step 18: 3-Oxododecanoyl-[acp] => (3R)-3-Hydroxydodecanoyl-[acyl-carrier protein]. (3R)-3-Hydroxydodecanoyl-[acyl-carrier protein] + NADP+ <=> 3-Oxododecanoyl-[acp] + NADPH + H+ (R04964, EC 2.3.1.-). Catalysed by fatty acid synthase, bacteria type: BBSC_0379.
Step 19: (3R)-3-Hydroxydodecanoyl-[acyl-carrier protein] => trans-Dodec-2-enoyl-[acp]. (3R)-3-Hydroxydodecanoyl-[acyl-carrier protein] <=> trans-Dodec-2-enoyl-[acp] + H2O (R04965, EC 2.3.1.-). Catalysed by fatty acid synthase, bacteria type: BBSC_0379.
Step 20: trans-Dodec-2-enoyl-[acp] => Dodecanoyl-[acyl-carrier protein]. Dodecanoyl-[acyl-carrier protein] + NAD+ <=> trans-Dodec-2-enoyl-[acp] + NADH + H+ (R04724, EC 2.3.1.-). Catalysed by fatty acid synthase, bacteria type: BBSC_0379.
Step 21: Dodecanoyl-[acyl-carrier protein] + Malonyl-[acyl-carrier protein] => 3-Oxotetradecanoyl-[acp]. Dodecanoyl-[acyl-carrier protein] + Malonyl-[acyl-carrier protein] <=> 3-Oxotetradecanoyl-[acp] + CO2 + Acyl-carrier protein (R04726, EC 2.3.1.-). Catalysed by fatty acid synthase, bacteria type: BBSC_0379.
Step 22: 3-Oxotetradecanoyl-[acp] => (3R)-3-Hydroxytetradecanoyl-[acyl-carrier protein]. (3R)-3-Hydroxytetradecanoyl-[acyl-carrier protein] + NADP+ <=> 3-Oxotetradecanoyl-[acp] + NADPH + H+ (R04566, EC 2.3.1.-). Catalysed by fatty acid synthase, bacteria type: BBSC_0379.
Step 23: (3R)-3-Hydroxytetradecanoyl-[acyl-carrier protein] => trans-Tetradec-2-enoyl-[acp]. (3R)-3-Hydroxytetradecanoyl-[acyl-carrier protein] <=> trans-Tetradec-2-enoyl-[acp] + H2O (R04568, EC 2.3.1.-). Catalysed by fatty acid synthase, bacteria type: BBSC_0379.
Step 24: trans-Tetradec-2-enoyl-[acp] => Tetradecanoyl-[acp]. Tetradecanoyl-[acp] + NAD+ <=> trans-Tetradec-2-enoyl-[acp] + NADH + H+ (R04966, EC 2.3.1.-). Catalysed by fatty acid synthase, bacteria type: BBSC_0379.
Step 25: Tetradecanoyl-[acp] + Malonyl-[acyl-carrier protein] => 3-Oxohexadecanoyl-[acp]. Tetradecanoyl-[acp] + Malonyl-[acyl-carrier protein] <=> 3-Oxohexadecanoyl-[acp] + CO2 + Acyl-carrier protein (R04968, EC 2.3.1.-). Catalysed by fatty acid synthase, bacteria type: BBSC_0379.
Step 26: 3-Oxohexadecanoyl-[acp] => (3R)-3-Hydroxypalmitoyl-[acyl-carrier protein]. (3R)-3-Hydroxypalmitoyl-[acyl-carrier protein] + NADP+ <=> 3-Oxohexadecanoyl-[acp] + NADPH + H+ (R04543, EC 2.3.1.-). Catalysed by fatty acid synthase, bacteria type: BBSC_0379.
Step 27: (3R)-3-Hydroxypalmitoyl-[acyl-carrier protein] => trans-Hexadec-2-enoyl-[acp]. (3R)-3-Hydroxypalmitoyl-[acyl-carrier protein] <=> trans-Hexadec-2-enoyl-[acp] + H2O (R04544, EC 2.3.1.-). Catalysed by fatty acid synthase, bacteria type: BBSC_0379.
Step 28: trans-Hexadec-2-enoyl-[acp] => Hexadecanoyl-[acp]. Hexadecanoyl-[acp] + NAD+ <=> trans-Hexadec-2-enoyl-[acp] + NADH + H+ (R04969, EC 2.3.1.-). Catalysed by fatty acid synthase, bacteria type: BBSC_0379.

[Fatty acid biosynthesis, initiation (module M00082, partly present)]
Step 1: Acetyl-CoA => Malonyl-CoA. ATP + Acetyl-CoA + HCO3- <=> ADP + Orthophosphate + Malonyl-CoA (R00742, EC 6.4.1.2). Catalysed by acetyl-CoA/propionyl-CoA/long-chain acyl-CoA carboxylase, biotin carboxylase, biotin carboxyl carrier protein: BBSC_0377.
Step 2: Malonyl-CoA => Malonyl-[acyl-carrier protein]. Malonyl-CoA + Acyl-carrier protein <=> CoA + Malonyl-[acyl-carrier protein] (R01626, EC 2.3.1.-). Catalysed by fatty acid synthase, bacteria type: BBSC_0379.
Step 3: From the substrate of step 1: Acetyl-CoA => Acetyl-[acyl-carrier protein]. Acetyl-CoA + Acyl-carrier protein <=> CoA + Acetyl-[acyl-carrier protein] (R01624, EC 2.3.1.-). Catalysed by fatty acid synthase, bacteria type: BBSC_0379.
Step 4: Acetyl-[acyl-carrier protein] + Malonyl-[acyl-carrier protein] => Acetoacetyl-[acp]. Reaction R04355 (BBSC_0379), as in step 1 of module M00083.

[Further reactions]
  Hexadecanoic acid => Palmitoyl-CoA. ATP + Hexadecanoic acid + CoA <=> AMP + Palmitoyl-CoA + Diphosphate (R01280, EC 6.2.1.3). Catalysed by long-chain-fatty-acid---CoA ligase: BBSC_1221, BBSC_1477, BBSC_1539, BBSC_2135.
  Hexadecanoyl-[acp] => 3-Oxostearoyl-[acp]. Hexadecanoyl-[acp] + Malonyl-[acyl-carrier protein] <=> 3-Oxostearoyl-[acp] + Acyl-carrier protein + CO2 (R07762, EC 2.3.1.-). Catalysed by fatty acid synthase, bacteria type: BBSC_0379.
  3-Oxostearoyl-[acp] => (3R)-3-Hydroxyoctadecanoyl-[acyl-carrier protein]. 3-Oxostearoyl-[acp] + NADPH + H+ <=> (3R)-3-Hydroxyoctadecanoyl-[acyl-carrier protein] + NADP+ (R07763, EC 2.3.1.-). Catalysed by fatty acid synthase, bacteria type: BBSC_0379.
  (3R)-3-Hydroxyoctadecanoyl-[acyl-carrier protein] => (2E)-Octadecenoyl-[acp]. (3R)-3-Hydroxyoctadecanoyl-[acyl-carrier protein] <=> (2E)-Octadecenoyl-[acp] + H2O (R07764, EC 2.3.1.-). Catalysed by fatty acid synthase, bacteria type: BBSC_0379.
  (2E)-Octadecenoyl-[acp] => Octadecanoyl-[acyl-carrier protein]. (2E)-Octadecenoyl-[acp] + NADH + H+ <=> Octadecanoyl-[acyl-carrier protein] + NAD+ (R07765, EC 2.3.1.-). Catalysed by fatty acid synthase, bacteria type: BBSC_0379.
  Hexadecanoyl-[acp] => Palmitoyl-CoA. Hexadecanoyl-[acp] + CoA <=> Palmitoyl-CoA + Acyl-carrier protein (R10700, EC 2.3.1.-). Catalysed by fatty acid synthase, bacteria type: BBSC_0379.

[Modules complete in this genome]
  beta-Oxidation, acyl-CoA synthesis (M00086)
  Fatty acid biosynthesis, elongation (M00083)
